Rubisco shunt in Ectocarpus
Subsystem of fwgem Ectocarpus sp6 SP, a genome-scale metabolic model of Ectocarpus. It holds 9 reactions and 21 genes.

1. 2-Phospho-D-glycerate hydro-lyase
   2-phospho-D-glycerate ⇌ phosphoenolpyruvate + H2O  (cytosol)
   Genes: (Ecto_sp6_S_contig3_9117_1) or (Ecto_sp6_S_contig13_2699_1) or (Ecto_sp6_S_contig157_4334_1 and Ecto_sp6_S_contig237_7324_1)

2. ATP:pyruvate O2-phosphotransferase
   H+ + phosphoenolpyruvate + ADP → pyruvate + ATP  (cytosol)
   Genes: (Ecto_sp6_S_contig33_9892_1) or (Ecto_sp6_S_contig22_6929_1) or (Ecto_sp6_S_contig12_2033_1) or (Ecto_sp6_S_contig13_2702_1)

3. Sedoheptulose-7-phosphate:D-glyceraldehyde-3-phosphate
   D-sedoheptulose 7-phosphate + D-glyceraldehyde 3-phosphate ⇌ D-ribose 5-phosphate + D-xylulose 5-phosphate  (cytosol)
   Genes: (Ecto_sp6_S_contig10_651_1) or (Ecto_sp6_S_contig10_638_1) or (Ecto_sp6_S_contig4_11468_1)

4. D-Ribose-5-phosphate ketol-isomerase
   D-ribose 5-phosphate ⇌ D-ribulose 5-phosphate  (cytosol)
   Genes: (Ecto_sp6_S_contig100_696_1) or (Ecto_sp6_S_contig65_15435_1) or (Ecto_sp6_S_contig16_4586_1)

5. ATP:D-ribulose-5-phosphate 1-phosphotransferase
   D-ribulose 5-phosphate + ATP ⇌ H+ + D-ribulose-1,5-bisphosphate + ADP  (cytosol)
   Genes: Ecto_sp6_S_contig3_9108_1

6. D-Ribulose 1,5-bisphosphate carboxy-lyase (dimerizing)
   CO2 + H2O + D-ribulose-1,5-bisphosphate → 2 3-phospho-D-glycerate + 2 H+  (cytosol)
   Genes: (Ecto_sp6_S_contig202_6362_1) or (Ecto_sp6_S_contig177_5090_1)

7. D-Ribulose-5-phosphate 3-epimerase
   D-ribulose 5-phosphate ⇌ D-xylulose 5-phosphate  (cytosol)
   Genes: (Ecto_sp6_S_contig137_3301_1) or (Ecto_sp6_S_contig3_9110_1)

8. D-Fructose 6-phosphate:D-glyceraldehyde-3-phosphate glycolaldehyde transferase
   D-erythrose 4-phosphate + D-xylulose 5-phosphate ⇌ β-D-fructofuranose 6-phosphate + D-glyceraldehyde 3-phosphate  (cytosol)
   Genes: (Ecto_sp6_S_contig4_11468_1) or (Ecto_sp6_S_contig10_651_1) or (Ecto_sp6_S_contig10_638_1)

9. Sedoheptulose-7-phosphate:D-glyceraldehyde-3-phosphate
   D-sedoheptulose 7-phosphate + D-glyceraldehyde 3-phosphate ⇌ β-D-fructofuranose 6-phosphate + D-erythrose 4-phosphate  (cytosol)
   Genes: (Ecto_sp6_S_contig33_10001_1) or (Ecto_sp6_S_contig170_4991_1)